# Cardiolipin Biosynthesis CL(a-13:0/i-22:0/a-21:0/i-15:0) (SMP0048558, PW049465)

Organism: Homo sapiens
Category: Disease

## Description
Cardiolipin (CL) is an important component of the inner mitochondrial membrane where it constitutes about 20% of the total lipid composition. It is essential for the optimal function of numerous enzymes that are involved in mitochondrial energy metabolism. (Wikipedia) Cardiolipin biosynthesis occurs mainly in the mitochondria, but there also exists an alternative synthesis route for CDP-diacylglycerol that takes place in the endoplasmic reticulum. This second route may supplement this pathway. All membrane-localized enzymes are coloured dark green in the image. First, dihydroxyacetone phosphate (or glycerone phosphate) from glycolysis is used by the cytosolic enzyme glycerol-3-phosphate dehydrogenase [NAD(+)] to synthesize sn-glycerol 3-phosphate. Second, the mitochondrial outer membrane enzyme glycerol-3-phosphate acyltransferase esterifies an acyl-group to the sn-1 position of sn-glycerol 3-phosphate to form 1-acyl-sn-glycerol 3-phosphate (lysophosphatidic acid or LPA). Third, the enzyme 1-acyl-sn-glycerol-3-phosphate acyltransferase converts LPA into phosphatidic acid (PA or 1,2-diacyl-sn-glycerol 3-phosphate) by esterifying an acyl-group to the sn-2 position of the glycerol backbone. PA is then transferred to the inner mitochondrial membrane to continue cardiolipin synthesis. Fourth, magnesium-dependent phosphatidate cytidylyltransferase catalyzes the conversion of PA into CDP-diacylglycerol. Fifth, CDP-diacylglycerol--glycerol-3-phosphate 3-phosphatidyltransferase synthesizes phosphatidylglycerophosphate (PGP). Sixth, phosphatidylglycerophosphatase and protein-tyrosine phosphatase dephosphorylates PGP to form phosphatidylglycerol (PG). Last, cardiolipin synthase catalyzes the synthesis of cardiolipin by transferring a phosphatidyl group from a second CDP-diacylglycerol to PG. It requires a divalent metal cation cofactor. Newly synthesized cardiolipins undergo remodeling, a process carried out by the enzyme tafazzin. A mutated tafazzin gene disrupts this post-synthetic remodeling and causes Barth syndrome (BTHS), an X-linked human disease (PMID: 16973164). BTHS patients seem to lack acyl specificity and consequently, many potential cardiolipin species can exist (PMID: 16226238).

## Reactions and transport
1. NADH + Dihydroxyacetone phosphate + Hydrogen Ion => NAD + Glycerol 3-phosphate; catalysed by Glycerol-3-phosphate dehydrogenase [NAD(+)], cytoplasmic (GPD1)
2. Anteisotridecanoyl-CoA + Glycerol 3-phosphate => Coenzyme A + LPA(a-13:0/0:0); catalysed by Glycerol-3-phosphate acyltransferase 1, mitochondrial (GPAM)
3. LPA(a-13:0/0:0) + Isodocosanoyl-CoA => Coenzyme A + PA(a-13:0/i-22:0); catalysed by 1-acyl-sn-glycerol-3-phosphate acyltransferase epsilon (AGPAT5)
4. Cytidine triphosphate + PA(a-13:0/i-22:0) => CDP-DG(a-13:0/i-22:0) + Pyrophosphate; catalysed by Phosphatidate cytidylyltransferase 2 (CDS2); EC 2.7.7.41
5. CDP-DG(a-13:0/i-22:0) + Glycerol 3-phosphate => PGP(a-13:0/i-22:0) + Cytidine monophosphate; catalysed by CDP-diacylglycerol--glycerol-3-phosphate 3-phosphatidyltransferase, mitochondrial (PGS1); EC 2.7.8.5
6. PGP(a-13:0/i-22:0) + Water => PG(a-13:0/i-22:0) + Phosphate; catalysed by Phosphatidylglycerophosphatase and protein-tyrosine phosphatase 1 (PTPMT1)
7. PG(a-13:0/i-22:0) + CDP-DG(a-21:0/i-15:0) => Cytidine monophosphate + CL(a-13:0/i-22:0/a-21:0/i-15:0); catalysed by Cardiolipin synthase (CRLS1)

## Linked pathways
Glycolysis via Dihydroxyacetone phosphate

## Proteins
Phosphatidate cytidylyltransferase 2 (CDS2, O95674); Cardiolipin synthase (CRLS1, Q9UJA2); CDP-diacylglycerol--glycerol-3-phosphate 3-phosphatidyltransferase, mitochondrial (PGS1, Q32NB8); Glycerol-3-phosphate acyltransferase 1, mitochondrial (GPAM, Q9HCL2); Glycerol-3-phosphate dehydrogenase [NAD(+)], cytoplasmic (GPD1, P21695); Phosphatidylglycerophosphatase and protein-tyrosine phosphatase 1 (PTPMT1, Q8WUK0); 1-acyl-sn-glycerol-3-phosphate acyltransferase epsilon (AGPAT5, Q9NUQ2)

## Metabolites
Anteisotridecanoyl-CoA; CDP-DG(a-13:0/i-22:0); CDP-DG(a-21:0/i-15:0); CL(a-13:0/i-22:0/a-21:0/i-15:0); Coenzyme A; Cytidine monophosphate; Cytidine triphosphate; Dihydroxyacetone phosphate; Glycerol 3-phosphate; Hydrogen Ion; Isodocosanoyl-CoA; LPA(a-13:0/0:0); NAD; NADH; PA(a-13:0/i-22:0); PG(a-13:0/i-22:0); PGP(a-13:0/i-22:0); Phosphate; Pyrophosphate; Water

## References
PMID 16678169, PMID 21173190, PMID 22409430, PMID 18238778, PMID 16460752, PMID 24549054, PMID 7772607, PMID 14702039, PMID 17974005